folate polyglutamylation in an organism or community that the file does not name
Subsystem of Oscillatoria-nigro-viridis (paromita98/RECONSTRUCTION-OF-GENOME-SCALE-METABOLIC-MODEL), a genome-scale metabolic model of an organism or community that the file does not name. It holds 7 reactions and 2 genes.

1. 7,8-dihydropteroate:L-glutamate ligase (ADP-forming) (rxn01603_c0), EC 6.3.2.12
   ATP + L-Glutamate + Dihydropteroate → Phosphate + H+ + ADP + Dihydrofolate  (cytosol)
   Genes: NC_019729_1_3602541_3603788

2. Tetrahydrofolate:L-glutamate gamma-ligase (ADP-forming) (rxn00689_c0), EC 6.3.2.17
   ATP + L-Glutamate + Tetrahydrofolate → Phosphate + H+ + ADP + THF-L-glutamate  (cytosol)

3. Formate:tetrahydrofolate ligase (ADP-forming) (rxn00690_c0), EC 6.3.4.3
   ATP + Formate + Tetrahydrofolate → Phosphate + ADP + 10-Formyltetrahydrofolate  (cytosol)

4. 10-Formyltetrahydrofolate:L-glutamate ligase (ADP-forming) (rxn01210_c0), EC 6.3.2.12
   ATP + L-Glutamate + 10-Formyltetrahydrofolate → Phosphate + H+ + ADP + 10-Formyl-THF-L-glutamate  (cytosol)
   Genes: NC_019729_1_3602541_3603788

5. 10-Formyltetrahydrofolyl L-glutamate:L-glutamate gamma-ligase (ADP-forming) (rxn06882_c0), EC 6.3.2.17
   ATP + L-Glutamate + 10-Formyl-THF-L-glutamate → Phosphate + H+ + ADP + 10-Formyl-THF-polyglutamate  (cytosol)

6. 5,10-Methylenetetrahydrofolate:glycine hydroxymethyltransferase (rxn00692_c0), EC 2.1.2.1
   H2O + Glycine + 5-10-Methylenetetrahydrofolate ⇌ L-Serine + Tetrahydrofolate  (cytosol)
   Genes: NC_019729_1_2771747_2773027

7. 5,10-methylenetetrahydromethanopterin:glycine hydroxymethyltransferase (rxn15964_c0), EC 2.1.2.1
   L-Serine + H4MPT → H2O + Glycine + 5,10-Methylenetetrahydromethanopterin  (cytosol)
   Genes: NC_019729_1_2771747_2773027

Genes: NC_019729_1_2771747_2773027, NC_019729_1_3602541_3603788